# Nitrogen cycle - Pantoea anthophila
KEGG pathway pano01310
Organism: Pantoea anthophila (Prokaryotes > Bacteria > Enterobacteria > Pantoea)
Projected from a reference pathway through KEGG orthologs, so not all of it need apply to this organism.
Only part of this genome's gene assignments is listed here.
Class: Pathway map

## Dissimilatory nitrate reduction, nitrate => ammonia (module M00530, complete in this genome)
Step 1: Nitrate => Nitrite. Nitrite + Acceptor + H2O <=> Nitrate + Reduced acceptor (R00798, EC 1.7.99.-). Catalysed by nitrate reductase / nitrite oxidoreductase, alpha subunit: OJ965_06690; nitrate reductase / nitrite oxidoreductase, beta subunit: narH (OJ965_06695); nitrate reductase gamma subunit: narI (OJ965_06705). Alternatively: Nitrate + Hydroquinone <=> Nitrite + Quinone + H2O (R09497, EC 1.7.5.1). Catalysed by nitrate reductase / nitrite oxidoreductase, alpha subunit: OJ965_06690; nitrate reductase / nitrite oxidoreductase, beta subunit: narH; nitrate reductase gamma subunit: narI.
Step 2: Nitrite => Ammonia. Ammonia + 3 NAD+ + 2 H2O <=> Nitrite + 3 NADH + 3 H+ (R00787, EC 1.7.1.15, 1.7.1.4). Catalysed by nitrite reductase [NAD(P)H]: nirB (OJ965_12985); nitrite reductase (NADH) large subunit: nirB (OJ965_04465); nitrite reductase (NADH) small subunit: nirD (OJ965_04460).

## Modules complete in this genome
* Assimilatory nitrate reduction, nitrate => ammonia (M00531)
* Dissimilatory nitrate reduction, nitrate => ammonia (M00530)
